data_sd07 (SysBioInra/RBApy): Steroid biosynthesis
Organism: Synechocystis sp. PCC 6803
3 reactions and 2 genes.

1. Squalene synthase, EC 2.5.1.21
   H+ + NADPH + 2 Farnesyl diphosphate -> NADP+ + 2 Diphosphate + Squalene  (cytosplasm)
   Genes: sll0513

2. squalene mutase (cyclizing), EC 5.4.99.17
   Squalene -> Diploptene  (cytosplasm)
   Genes: slr2089

3. squalene mutase (cyclizing), EC 5.4.99.17
   H2O + Squalene -> Diplopterol  (cytosplasm)
   Genes: slr2089